One subsystem of EMBL GEMs Hungatella hathewayi DSM 13479, a genome-scale metabolic model of Hungatella hathewayi DSM 13479: 20 reactions and 37 genes.
The model file names no subsystems; reactions are grouped by the subsystem or pathway that their identifiers have in BiGG, VMH, KEGG or MetaCyc, so a group may be only a fragment of its pathway.

1. Alcohol dehydrogenase (ethanol, NADP), EC 1.1.1.1, 1.1.1.184, 1.1.1.2
   Ethanol + NADP+ <-> Acetaldehyde + H+ + NADPH  (cytosol)
   Genes: WP_006773213.1

2. Enolase, EC 4.2.1.11
   D-Glycerate 2-phosphate <-> H2O + Phosphoenolpyruvate  (cytosol)
   Genes: eno [WP_006774057_1]

3. Pyruvate kinase, EC 2.7.1.40
   ADP + H+ + Phosphoenolpyruvate -> ATP + Pyruvate  (cytosol)
   Genes: pyk [WP_006770801_1]

4. L-lactate dehydrogenase, EC 1.1.1.27
   L-Lactate + NAD+ <-> H+ + NADH + Pyruvate  (cytosol)
   Genes: NQ487_RS00610 [WP_006772705_1]

5. Phosphoglycerate mutase, EC 5.4.2.12
   D-Glycerate 2-phosphate <-> 3-Phospho-D-glycerate  (cytosol)
   Genes: NQ487_RS20475 [WP_006772967_1] or gpmI [WP_006773217_1] or NQ487_RS27440 [WP_006773842_1] or WP_006774771.1

6. Phosphoglycerate kinase, EC 2.7.2.3
   3-Phospho-D-glycerate + ATP <-> 3-Phospho-D-glyceroyl phosphate + ADP  (cytosol)
   Genes: NQ487_RS06720 [WP_006773220_1]

7. Glyceraldehyde-3-phosphate dehydrogenase, EC 1.2.1.59
   Glyceraldehyde 3-phosphate + NAD+ + Phosphate <-> 3-Phospho-D-glyceroyl phosphate + H+ + NADH  (cytosol)
   Genes: gap [WP_006773221_1]

8. Fructose 6-phosphate aldolase, EC 4.1.2
   D-Fructose 6-phosphate <-> Dihydroxyacetone + Glyceraldehyde 3-phosphate  (cytosol)

9. Fructose-bisphosphate aldolase, EC 4.1.2.13
   D-Fructose 1,6-bisphosphate <-> Dihydroxyacetone phosphate + Glyceraldehyde 3-phosphate  (cytosol)
   Genes: fba [WP_006770932_1] or NQ487_RS22160 [WP_006771291_1] or NQ487_RS28460 [WP_006773433_1] or NQ487_RS00340 [WP_022030035_1] or NQ487_RS22280 [WP_039891865_1]

10. Triose-phosphate isomerase, EC 5.3.1.1
   Dihydroxyacetone phosphate <-> Glyceraldehyde 3-phosphate  (cytosol)
   Genes: tpiA [WP_006773219_1]

11. Fructose-bisphosphatase, EC 3.1.3.11
   D-Fructose 1,6-bisphosphate + H2O -> D-Fructose 6-phosphate + Phosphate  (cytosol)
   Genes: NQ487_RS26055 [WP_006770643_1]

12. Phosphofructokinase, EC 2.7.1.11
   ATP + D-Fructose 6-phosphate -> ADP + D-Fructose 1,6-bisphosphate + H+  (cytosol)
   Genes: WP_006772797.1 or NQ487_RS01830 [WP_006773465_1] or NQ487_RS22235 [WP_006774259_1]

13. Glucose-6-phosphate isomerase, EC 5.3.1.9
   D-Glucose 6-phosphate <-> D-Fructose 6-phosphate  (cytosol)
   Genes: NQ487_RS00385 [WP_039890854_1]

14. Glucose-6-phosphate phosphatase, EC 3.1.3.9
   D-Glucose 6-phosphate + H2O -> D-Glucose + Phosphate  (cytosol)
   Genes: NQ487_RS23100 [WP_006772501_1] or NQ487_RS19705 [WP_039891011_1]

15. Hexokinase (D-glucose:ATP), EC 2.7.1.2
   ATP + D-Glucose -> ADP + D-Glucose 6-phosphate + H+  (cytosol)
   Genes: NQ487_RS26190 [WP_006770673_1] or WP_006771020.1 or NQ487_RS02310 [WP_006771162_1] or NQ487_RS07795 [WP_006772217_1] or NQ487_RS00510 [WP_022030431_1] or NQ487_RS07055 [WP_039891788_1]

16. 1,4-alpha-glucan branching enzyme (glycogen -> bglycogen), EC 2.4.1.18
   Glycogen -> Branching glycogen  (cytosol)
   Genes: glgB [WP_006772765_1] or glgB [WP_039890389_1]

17. Glycogen phosphorylase, EC 2.4.1.1
   Branching glycogen + Phosphate -> D-Glucose 1-phosphate  (cytosol)
   Genes: WP_006772301.1 or NQ487_RS09135 [WP_006772867_1]

18. Glucose-1-phosphate adenylyltransferase, EC 2.7.7.27
   ATP + D-Glucose 1-phosphate + H+ -> ADPglucose + Diphosphate  (cytosol)
   Genes: glgD [WP_002605624_1] or NQ487_RS01425 [WP_006771740_1]

19. Glycogen synthase (ADPGlc), EC 2.4.1.21
   ADPglucose -> ADP + Glycogen + H+  (cytosol)
   Genes: WP_006770917.1 or glgA [WP_039891209_1]

20. Glycogen phosphorylase
   Glycogen + Phosphate -> D-Glucose 1-phosphate  (cytosol)
   Genes: NQ487_RS08035 [WP_006772299_1] or WP_006772301.1 or NQ487_RS09135 [WP_006772867_1] or glgB [WP_039890389_1]

Subsystem: Glycolysis / Gluconeogenesis